One subsystem of 160490.10 (emmamglass/PATHGENN), a genome-scale metabolic model of Streptococcus pyogenes M1 GAS: 10 reactions and 3 genes.
The model file names no subsystems; reactions are grouped by the subsystem or pathway that their identifiers have in BiGG, VMH, KEGG or MetaCyc, so a group may be only a fragment of its pathway.
The model names genes by KEGG entries, such as spf:SpyM51094. These are probably homologs, not this organism's own genes.

1. Valine Transaminase, EC 2.6.1.42, 2.6.1.6
   L-Valine + 2-Oxoglutarate ⇌ 3-Methyl-2-oxobutanoate + L-Glutamate  (cytosol)
   Genes: spf:SpyM51094

2. Isoleucine Transaminase, EC 2.6.1.42
   L-Isoleucine + 2-Oxoglutarate ⇌ 3MOP + L-Glutamate  (cytosol)
   Genes: spf:SpyM51094

3. BRANCHED-CHAINAMINOTRANSFERLEU-RXN, EC 2.6.1.42, 2.6.1.6, 2.6.1.67
   L-Leucine + 2-Oxoglutarate ⇌ 4MOP + L-Glutamate  (cytosol)
   Genes: spf:SpyM51094

4. 3-methyl-2-oxobutanoate dehydrogenase, 4-Methyl-2-oxopentanoate transforming, EC 1.2.4.4
   TPP + H+ + 4MOP ⇌ 3-Methyl-1-hydroxybutyl-TPP + CO2  (cytosol)
   Genes: phm:PSMK_10410

5. 3-methyl-2-oxobutanoate dehydrogenase, 3-Methyl-2-oxopentanoate transforming, EC 1.2.4.4
   TPP + H+ + 3MOP ⇌ 2-Methyl-1-hydroxybutyl-TPP + CO2  (cytosol)
   Genes: phm:PSMK_10410

6. 3-methyl-2-oxobutanoate dehydrogenase, EC 1.2.4.4
   TPP + H+ + 3-Methyl-2-oxobutanoate ⇌ CO2 + 2-Methyl-1-hydroxypropyl-TPP  (cytosol)
   Genes: phm:PSMK_10410

7. 3-methyl-2-oxobutanoate dehydrogenase, 2-Methyl-1-hydroxypropyl-ThPP transforming, EC 1.2.4.4
   2-Methyl-1-hydroxypropyl-TPP + Lipoamide ⇌ TPP + S-(2-Methylpropionyl)-dihydrolipoamide  (cytosol)
   Genes: phm:PSMK_10410

8. (S)-3-Hydroxyisobutyryl-CoA hydro-lyase, EC 4.2.1.17
   Methacrylyl-CoA + H2O ⇌ (S)-3-Hydroxyisobutyryl-CoA  (cytosol)
   Genes: dex:HWD60_13890

9. Enoyl-Coa Hydratase, 3-Hydroxyisovaleryl-Coa Forming, EC 4.2.1.17
   Dimethylacryloyl-CoA + H2O ⇌ 3-Hydroxyisovaleryl-CoA  (cytosol)
   Genes: dex:HWD60_13890

10. Unsaturated Acyl-Coa Hydratase, EC 4.2.1.17
   2-methyl-3-hydroxy-butyryl-CoA ⇌ Tiglyl-CoA + H2O  (cytosol)
   Genes: dex:HWD60_13890

Genes: spf:SpyM51094, phm:PSMK_10410, dex:HWD60_13890

Subsystem: Valine, leucine and isoleucine degradation